One subsystem of S1SBMLmodel (Ilchaffurin/Cobrapy_analysis_internship), a genome-scale metabolic model of Homo sapiens: 23 reactions and 9 genes.

1. ACADLC16 MitoCore Palmitoyl-CoA + Q --> trans-Hexadec-2-enoyl-CoA + QH2, EC 1.3.8.8, 1.5.5.1
   H2O + Palmitoyl-CoA + Ubiquinone => Ubiquinol + (S)-3-Hydroxyhexadecanoyl-CoA  (mitochondrion)
   Genes: ACADL and ETFDH

2. MTPC16 MitoCore trans-Hexadec-2-enoyl-CoA + H2O + NAD+ + CoA -> Tetradecanoyl-CoA + NADH + Acetyl-CoA, EC 4.2.1.74, 1.1.1.211, 2.3.1.16
   (S)-3-Hydroxyhexadecanoyl-CoA + H2O + NAD + CoA <=> NADH + H + Tetradecanoyl-CoA + Acetyl-CoA  (mitochondrion)
   Genes: HADHA and HADHB

3. MTPC14 MitoCore trans-Hexadec-2-enoyl-CoA + H2O + NAD+ + CoA -> Lauroyl-CoA + NADH + Acetyl-CoA, EC 4.2.1.74, 1.1.1.211, 2.3.1.16
   trans-Tetradec-2-enoyl-CoA + H2O + NAD + CoA <=> NADH + H + Lauroyl-CoA + Acetyl-CoA  (mitochondrion)
   Genes: HADHA and HADHB

4. r0724 Decanoyl-CoA + Acetyl-CoA --> CoA + 3-Oxododecanoyl-CoA, EC 2.3.1.16
   Acetyl-CoA + Decanoyl-CoA <=> CoA + 3-Oxododecanoyl-CoA  (mitochondrion)
   Genes: ACAA2

5. r0722 (S)-3-Hydroxydodecanoyl-CoA + NAD+ --> 3-Oxododecanoyl-CoA + NADH + H+, EC 1.1.1.35
   NAD + (S)-3-Hydroxydodecanoyl-CoA <=> H + NADH + 3-Oxododecanoyl-CoA  (mitochondrion)
   Genes: HADH

6. r0634 Octanoyl-CoA + Acetyl-CoA --> CoA + 3-Oxodecanoyl-CoA, EC 2.3.1.16
   Acetyl-CoA + Octanoyl-CoA <=> CoA + 3-Oxodecanoyl-CoA  (mitochondrion)
   Genes: ACAA2

7. r0726 (S)-Hydroxydecanoyl-CoA + NAD+ --> 3-Oxodecanoyl-CoA + NADH + H+, EC 1.1.1.35
   (S)-Hydroxydecanoyl-CoA + NAD <=> 3-Oxodecanoyl-CoA + NADH + H  (mitochondrion)
   Genes: HADH

8. r0732 CoA + 3-Oxooctanoyl-CoA  --> Hexanoyl-CoA + Acetyl-CoA, EC 2.3.1.16
   CoA + 3-Oxooctanoyl-CoA <=> Hexanoyl-CoA + Acetyl-CoA  (mitochondrion)
   Genes: ACAA2

9. r1450 Hexanoyl-CoA + Q --> trans-Hex-2-enoyl-CoA + QH2, EC 1.3.8.7, 1.5.5.1
   Hexanoyl-CoA + Ubiquinone => trans-Hex-2-enoyl-CoA + Ubiquinol  (mitochondrion)
   Genes: ACADM and ETFDH

10. r0734 trans-Hex-2-enoyl-CoA + H2O --> (S)-Hydroxyhexanoyl-CoA, EC 4.2.1.17
   trans-Hex-2-enoyl-CoA + H2O <=> (S)-Hydroxyhexanoyl-CoA  (mitochondrion)
   Genes: ECHS1

11. r0733 (S)-Hydroxyhexanoyl-CoA + NAD+ --> 3-Oxohexanoyl-CoA + NADH + H+, EC 1.1.1.35
   (S)-Hydroxyhexanoyl-CoA + NAD <=> 3-Oxohexanoyl-CoA + NADH + H  (mitochondrion)
   Genes: HADH

12. r0287 CoA + 3-Oxohexanoyl-CoA --> Acetyl-CoA + Butanoyl-CoA, EC 2.3.1.16
   CoA + 3-Oxohexanoyl-CoA <=> Acetyl-CoA + Butanoyl-CoA  (mitochondrion)
   Genes: ACAA2

13. r1446 Butanoyl-CoA + Q --> QH2 + Crotonoyl-CoA, EC 1.3.8.1, 1.5.5.1
   Butanoyl-CoA + Ubiquinone => Crotonoyl-CoA + Ubiquinol  (mitochondrion)
   Genes: ACADS and ETFDH

14. ECOAH1m (S)-3-Hydroxybutanoyl-CoA --> Crotonoyl-CoA + H2O, EC 4.2.1.17
   (S)-3-Hydroxybutanoyl-CoA <=> H2O + Crotonoyl-CoA  (mitochondrion)
   Genes: ECHS1

15. r1447 Lauroyl-CoA + Q --> 2-trans-Dodecenoyl-CoA + QH2, EC 1.3.8.7, 1.5.5.1
   Lauroyl-CoA + Ubiquinone => Ubiquinol + 2-trans-Dodecenoyl-CoA  (mitochondrion)
   Genes: ACADM and ETFDH

16. r0660 (S)-3-Hydroxydodecanoyl-CoA --> 2-trans-Dodecenoyl-CoA + H2O, EC 4.2.1.17
   (S)-3-Hydroxydodecanoyl-CoA <=> H2O + 2-trans-Dodecenoyl-CoA  (mitochondrion)
   Genes: ECHS1

17. ACADLC14 MitoCore Tetradecanoyl-CoA + Q --> trans-Tetradec-2-enoyl-CoA + QH2, EC 1.3.8.8, 1.5.5.1
   H2O + Ubiquinone + Tetradecanoyl-CoA => Ubiquinol + trans-Tetradec-2-enoyl-CoA  (mitochondrion)
   Genes: ACADL and ETFDH

18. r1451 Decanoyl-CoA + Q -->trans-Dec-2-enoyl-CoA + QH2, EC 1.3.8.7, 1.5.5.1
   Decanoyl-CoA + Ubiquinone => Ubiquinol + trans-Dec-2-enoyl-CoA  (mitochondrion)
   Genes: ACADM and ETFDH

19. r0728 (S)-Hydroxydecanoyl-CoA --> trans-Dec-2-enoyl-CoA + H2O, EC 4.2.1.17
   (S)-Hydroxydecanoyl-CoA <=> H2O + trans-Dec-2-enoyl-CoA  (mitochondrion)
   Genes: ECHS1

20. r1448 Octanoyl-CoA + Q --> trans-Oct-2-enoyl-CoA + QH2, EC 1.3.8.7, 1.5.5.1
   Octanoyl-CoA + Ubiquinone => trans-Oct-2-enoyl-CoA + Ubiquinol  (mitochondrion)
   Genes: ACADM and ETFDH

21. r0731 trans-Oct-2-enoyl-CoA + H2O --> (S)-Hydroxyoctanoyl-CoA, EC 4.2.1.17
   trans-Oct-2-enoyl-CoA + H2O <=> (S)-3-Hydroxyoctanoyl-CoA  (mitochondrion)
   Genes: ECHS1

22. r0730 (S)-Hydroxyoctanoyl-CoA + NAD+ --> 3-Oxooctanoyl-CoA + NADH + H+, EC 1.1.1.35
   (S)-3-Hydroxyoctanoyl-CoA + NAD <=> 3-Oxooctanoyl-CoA + NADH + H  (mitochondrion)
   Genes: HADH

23. HACD1m Acetoacetyl-CoA + NADH + H+ --> (S)-3-Hydroxybutanoyl-CoA + NAD+, EC 1.1.1.35
   H + NADH + Acetoacetyl-CoA <=> NAD + (S)-3-Hydroxybutanoyl-CoA  (mitochondrion)
   Genes: HADH

Subsystem: FA metabolism